MJR8396C (wtscott31/megasphaera-mjr8396c-gem): L-aspartate degradation I
Organism: an organism or community that the file does not name
7 reactions and 4 genes.

1. L-Aspartate:2-oxoglutarate aminotransferase, EC 2.6.1.1, 2.6.1.57, 2.6.1.27
   2-Oxoglutarate + L-Aspartate <-> L-Glutamate + Oxaloacetate  (cytosol)
   Genes: KQ958192_1_23 or KQ958201_1_49 or KQ958203_1_5 or KQ958206_1_50

2. L-Phenylalanine:2-oxoglutarate aminotransferase, EC 2.6.1.1, 2.6.1.57, 2.6.1.27
   2-Oxoglutarate + L-Phenylalanine <-> L-Glutamate + Phenylpyruvate  (cytosol)
   Genes: KQ958192_1_23 or KQ958201_1_49 or KQ958203_1_5 or KQ958206_1_50

3. L-Tyrosine:2-oxoglutarate aminotransferase, EC 2.6.1.1, 2.6.1.57, 2.6.1.27
   2-Oxoglutarate + L-Tyrosine <-> L-Glutamate + p-hydroxyphenylpyruvate  (cytosol)
   Genes: KQ958192_1_23 or KQ958201_1_49 or KQ958203_1_5 or KQ958206_1_50

4. L-Cysteine:2-oxoglutarate aminotransferase, EC 2.6.1.1, 2.6.1.57, 2.6.1.27
   2-Oxoglutarate + L-Cysteine <-> L-Glutamate + Mercaptopyruvate  (cytosol)
   Genes: KQ958192_1_23 or KQ958201_1_49 or KQ958203_1_5 or KQ958206_1_50

5. L-Cysteate:2-oxoglutarate aminotransferase, EC 2.6.1.1, 2.6.1.57, 2.6.1.27
   2-Oxoglutarate + L-Cysteate <-> L-Glutamate + 3-Sulfopyruvate  (cytosol)
   Genes: KQ958192_1_23 or KQ958201_1_49 or KQ958203_1_5 or KQ958206_1_50

6. 3-Sulfino-L-alanine:2-oxoglutarate aminotransferase, EC 2.6.1.1, 2.6.1.57, 2.6.1.27
   2-Oxoglutarate + 3-Sulfinoalanine <-> L-Glutamate + 3-Sulfinopyruvate  (cytosol)
   Genes: KQ958192_1_23 or KQ958201_1_49 or KQ958203_1_5 or KQ958206_1_50

7. L-erythro-4-Hydroxyglutamate:2-oxoglutarate aminotransferase, EC 2.6.1.1, 2.6.1.57, 2.6.1.27
   2-Oxoglutarate + (2S,4R)-2-amino-4-hydroxypentanedioate <-> L-Glutamate + (2R)-2-hydroxy-4-oxopentanedioate  (cytosol)
   Genes: KQ958192_1_23 or KQ958201_1_49 or KQ958203_1_5 or KQ958206_1_50

Genes: KQ958192_1_23, KQ958201_1_49, KQ958203_1_5, KQ958206_1_50